Metabolism of xenobiotics by cytochrome P450 in Arabidopsis thaliana
Subsystem of pcm.v1 (emilpaulitz/PCM), a genome-scale metabolic model of Arabidopsis thaliana. It holds 19 reactions and 8 genes.

- Glutathione + H+, proton + (1R,2S)-Naphthalene 1,2-oxide => (1R)-Hydroxy-(2R)-glutathionyl-1,2-dihydronaphthalene in the chloroplast. (1R)-hydroxy-(2R)-glutathionyl-1,2-dihydronaphthalene glutathione-lyase (epoxide-forming), encoded by GSTL2 [At3g55040] or DHAR3 [At5g16710] or GSTF8 [At2g47730]. Imported from aragem model, gpr from Uniprot
- Glutathione + H+, proton + (1S,2R)-Naphthalene 1,2-oxide => (1R)-Glutathionyl-(2R)-hydroxy-1,2-dihydronaphthalene in the chloroplast. (1R)-glutathionyl-(2R)-hydroxy-1,2-dihydronaphthalene glutathione-lyase (epoxide-forming), encoded by GSTL2 [At3g55040] or DHAR3 [At5g16710] or GSTF8 [At2g47730]. Imported from aragem model, gpr from Uniprot
- Glutathione + H+, proton + (1S,2R)-Naphthalene 1,2-oxide => (1S)-Hydroxy-(2S)-glutathionyl-1,2-dihydronaphthalene in the chloroplast. (1S)-hydroxy-(2S)-glutathionyl-1,2-dihydronaphthalene glutathione-lyase (epoxide-forming), encoded by GSTL2 [At3g55040] or DHAR3 [At5g16710] or GSTF8 [At2g47730]. Imported from aragem model, gpr from Uniprot
- Glutathione + H+, proton + 1-Nitronaphthalene-7,8-oxide => 1-Nitro-7-hydroxy-8-glutathionyl-7,8-dihydronaphthalene in the chloroplast. 1-nitro-7-hydroxy-8-glutathionyl-7,8-dihydronaphthalene glutathione-lyase (epoxide-forming), encoded by GSTL2 [At3g55040] or DHAR3 [At5g16710] or GSTF8 [At2g47730]. Imported from aragem model, gpr from Uniprot
- Glutathione + H+, proton + 1-Nitronaphthalene-7,8-oxide => 1-Nitro-7-glutathionyl-8-hydroxy-7,8-dihydronaphthalene in the chloroplast. 1-nitro-7-glutathionyl-8-hydroxy-7,8-dihydronaphthalene glutathione-lyase (epoxide-forming), encoded by GSTL2 [At3g55040] or DHAR3 [At5g16710] or GSTF8 [At2g47730]. Imported from aragem model, gpr from Uniprot
- Glutathione + H+, proton + 1-Nitronaphthalene-5,6-oxide => 1-Nitro-5-hydroxy-6-glutathionyl-5,6-dihydronaphthalene in the chloroplast. 1-nitro-5-hydroxy-6-glutathionyl-5,6-dihydronaphthalene glutathione-lyase (epoxide-forming), encoded by GSTL2 [At3g55040] or DHAR3 [At5g16710] or GSTF8 [At2g47730]. Imported from aragem model, gpr from Uniprot
- Glutathione + H+, proton + 1-Nitronaphthalene-5,6-oxide => 1-Nitro-5-glutathionyl-6-hydroxy-5,6-dihydronaphthalene in the chloroplast. 1-nitro-5-glutathionyl-6-hydroxy-5,6-dihydronaphthalene glutathione-lyase (epoxide-forming), encoded by GSTL2 [At3g55040] or DHAR3 [At5g16710] or GSTF8 [At2g47730]. Imported from aragem model, gpr from Uniprot
- Glutathione + H+, proton + Bromobenzene-3,4-oxide => 3,4-Dihydro-3-hydroxy-4-S-glutathionyl bromobenzene in the chloroplast. 3,4-dihydro-3-hydroxy-4-S-glutathionyl bromobenzene glutathione-lyase (epoxide-forming), encoded by GSTL2 [At3g55040] or DHAR3 [At5g16710] or GSTF8 [At2g47730]. Imported from aragem model, gpr from Uniprot
- Glutathione + H+, proton + Bromobenzene-2,3-oxide => 2,3-Dihydro-2-S-glutathionyl-3-hydroxy bromobenzene in the chloroplast. 2,3-dihydro-2-S-glutathionyl-3-hydroxy bromobenzene glutathione-lyase (epoxide-forming), encoded by GSTL2 [At3g55040] or DHAR3 [At5g16710] or GSTF8 [At2g47730]. Imported from aragem model, gpr from Uniprot
- Glutathione + H+, proton + Benzo[a]pyrene-4,5-oxide => 4,5-Dihydro-4-hydroxy-5-S-glutathionyl-benzo[a]pyrene in the chloroplast. 4,5-dihydro-4-hydroxy-5-S-glutathionyl-benzo[a]pyrene glutathione-lyase (epoxide-forming), encoded by GSTL2 [At3g55040] or DHAR3 [At5g16710] or GSTF8 [At2g47730]. Imported from aragem model, gpr from Uniprot
- Glutathione + H+, proton + 2,2-Dichloroacetaldehyde => S-(2,2-Dichloro-1-hydroxy)ethyl glutathione in the chloroplast. S-(2,2-dichloro-1-hydroxy)ethyl-glutathione 2,2-dichloroacetaldehyde-lyase (glutathione-forming), encoded by GSTL2 [At3g55040] or DHAR3 [At5g16710] or GSTF8 [At2g47730]. Imported from aragem model, gpr from Uniprot
- Glutathione + H+, proton + 1,1-Dichloroethylene epoxide => 2-(S-Glutathionyl)acetyl chloride + Hydrochloric acid in the chloroplast. 1,1-dichloroethylene-epoxide:glutathione S-(chloroepoxyethyl)transferase [2-(S-glutathionyl)acetyl-chloride-forming], encoded by GSTL2 [At3g55040] or DHAR3 [At5g16710] or GSTF8 [At2g47730]. Imported from aragem model, gpr from Uniprot
- Glutathione + H+, proton + 2-(S-Glutathionyl)acetyl chloride => Hydrochloric acid + 2-(S-Glutathionyl)acetyl glutathione in the chloroplast. 2-(S-glutathionyl)acetyl-chloride:glutathione 2-(S-glutathionyl)acetyltransferase, encoded by GSTL2 [At3g55040] or DHAR3 [At5g16710] or GSTF8 [At2g47730]. Imported from aragem model, gpr from Uniprot
- Glutathione + H+, proton + Chloroacetyl chloride => Hydrochloric acid + S-(2-Chloroacetyl)glutathione in the chloroplast. chloroacetyl-chloride:glutathione S-chloroacetyltransferase, encoded by GSTL2 [At3g55040] or DHAR3 [At5g16710] or GSTF8 [At2g47730]. Imported from aragem model, gpr from Uniprot
- Glutathione + H+, proton + Trichloroethene => Hydrochloric acid + S-(1,2-Dichlorovinyl)glutathione in the chloroplast. trichloroethene:glutathione S-(1,2-dichlorovinyl)transferase, encoded by GSTL2 [At3g55040] or DHAR3 [At5g16710] or GSTF8 [At2g47730]. Imported from aragem model, gpr from Uniprot
- Glutathione + H+, proton + 1,2-Dibromoethane => Glutathione episulfonium ion + 2 Hydrobromic acid in the chloroplast. 1,2-dibromoethane:glutathione ethylenetransferase (episulfonium-forming), encoded by GSTL2 [At3g55040] or DHAR3 [At5g16710] or GSTF8 [At2g47730]. Imported from aragem model, gpr from Uniprot
- Glutathione + H+, proton + Aflatoxin B1-exo-8,9-epoxide => Aflatoxin B1exo-8,9-epoxide-GSH in the chloroplast. glutathione-S-transferase, encoded by GSTL2 [At3g55040] or DHAR3 [At5g16710] or GSTF8 [At2g47730]. Imported from aragem model, gpr from Uniprot
- NADPH + O2, oxygen + H+, proton + 1,2-Dibromoethane => H2O, water + NADP+ + Hydrobromic acid + 2-Bromoacetaldehyde in the chloroplast. 1,2-dibromoethane,NADPH:oxygen oxidoreductase (RH-hydroxylating or -epoxidizing), encoded by LUT1 [At3g53130] or HO3 [At1g69720] or GA3 [At5g25900] or BR6OX2 [At3g30180] or TED4 [At2g26670]. Imported from aragem model, gpr from Uniprot
- Glutathione + H+, proton + 2-Bromoacetaldehyde => Hydrobromic acid + S-(Formylmethyl)glutathione in the chloroplast. 2-bromoacetaldehyde:glutathione S-(formylmethyl)transferase, encoded by GSTL2 [At3g55040] or DHAR3 [At5g16710] or GSTF8 [At2g47730]. Imported from aragem model, gpr from Uniprot

Genes: GSTL2, DHAR3, GSTF8, LUT1, HO3, GA3, BR6OX2, TED4